SRR9275195.asm1 (Gibbons-Lab/2021_microbiome_course_data): Purine metabolism (De novo)
Organism: an organism or community that the file does not name
3 reactions and 4 genes.
The model file names no subsystems; reactions are grouped by the subsystem or pathway that their identifiers have in BiGG, VMH, KEGG or MetaCyc, so a group may be only a fragment of its pathway.

1. Phosphoribosylamine---glycine ligase, EC 6.3.4.13
   ATP + Glycine + 5-Phospho-beta-D-ribosylamine ⇌ ADP + N1-(5-Phospho-D-ribosyl)glycinamide + H+ + Phosphate  (cytosol)
   Genes: k141_45_165

2. Phosphoribosylformylglycinamidine cyclo-ligase, EC 6.3.3.1
   ATP + 2-(Formamido)-N1-(5-phospho-D-ribosyl)acetamidine → ADP + 5-amino-1-(5-phospho-D-ribosyl)imidazole + Phosphate + H+  (cytosol)
   Genes: k141_45_164

3. Phosphoribosylaminoimidazole carboxylase  ATP dependent
   5-amino-1-(5-phospho-D-ribosyl)imidazole + ATP + CO2 + H2O → 5-amino-1-(5-phospho-D-ribosyl)imidazole-4-carboxylate + ADP + 2 H+ + Phosphate  (cytosol)
   Genes: k141_45_171 and k141_45_172